A KEGG organism pathway
Organism: Rickettsia prowazekii Chernikova (Prokaryotes > Bacteria > Alphaproteobacteria > Rickettsia)
The steps and any description are KEGG's general ones. This genome's genes are matched to them by orthology.

Genes
  M9W_02530: single-stranded-DNA-specific exonuclease RecJ [K07462; EC 3.1.-.-]
  M9W_04055: single-stranded DNA-binding protein [K03111]
  recF (M9W_00130): recombination protein F [K03629]
  recO (M9W_02635): DNA repair protein RecO [K03584]
  recR (M9W_02130): recombination protein RecR [K06187]
  recA (M9W_03690): recombinase A [K03553]
  ruvA (M9W_01870): Holliday junction DNA helicase RuvA [K03550]
  ruvB (M9W_01875): Holliday junction DNA helicase RuvB [K03551; EC 5.6.2.4]
  ruvC (M9W_00570): Holliday junction resolvase [K01159; EC 3.1.21.10]
  M9W_02845: ATP-dependent DNA helicase RecG [K03655; EC 5.6.2.4]
  dnaE (M9W_03770): DNA polymerase III subunit alpha [K02337; EC 2.7.7.7]
  M9W_02035: DNA polymerase III subunit beta [K02338; EC 2.7.7.7]
  M9W_04195: DNA polymerase III subunits gamma and tau [K02343; EC 2.7.7.7]
  holA (M9W_00925): DNA polymerase III subunit delta [K02340; EC 2.7.7.7]
  M9W_00830: DNA polymerase III subunit delta' [K02341; EC 2.7.7.7]
  M9W_03545: DNA polymerase III subunit epsilon [K02342; EC 2.7.7.7]
  M9W_04230: DNA polymerase III subunit chi [K02339; EC 2.7.7.7]
  M9W_02595: primosome assembly protein PriA [K04066; EC 5.6.2.4]

Name of this pathway: Homologous recombination - Rickettsia prowazekii Chernikova
KEGG pathway rpw03440
Class: Genetic Information Processing > Replication and repair

Homologous recombination (HR) is essential for the accurate repair of DNA double-strand breaks (DSBs), potentially lethal lesions. HR takes place in the late S-G2 phase of the cell cycle and involves the generation of a single-stranded region of DNA, followed by strand invasion, formation of a Holliday junction, DNA synthesis using the intact strand as a template, branch migration and resolution. It is investigated that RecA/Rad51 family proteins play a central role. The breast cancer susceptibility protein Brca2 and the RecQ helicase BLM (Bloom syndrome mutated) are tumor suppressors that maintain genome integrity, at least in part, through HR.
